One subsystem of SRR22360839_bin.14 (ParkinsonLab/Chicken_microbiome), a genome-scale metabolic model of an organism or community that the file does not name: 3 reactions and 1 gene.

reaction | equation | compartment | EC | gene rule | PMID
UDP-N-acetyl-D-glucosamine 2-epimerase | H2O + UDP-N-acetylglucosamine => UDP + N-Acetyl-D-mannosamine | cytosol | 5.1.3.14 | k141_79597_1702_560 | -
UDP-N-acetyl-D-glucosamine 2-epimerase | UDP-N-acetylglucosamine <=> UDP-N-acetyl-D-mannosamine | cytosol | 5.1.3.14 | k141_79597_1702_560 | -
N-acetyl-D-mannosamine N-acetylmannosaminohydrolase | H2O + UDP-N-acetyl-D-mannosamine => UDP + N-Acetyl-D-mannosamine | cytosol | 5.1.3.14 | k141_79597_1702_560 | -

Subsystem: UDP-N-acetyl-alpha-D-mannosaminouronate biosynthesis